Thiamine metabolism - Microbacterium sp. XT11
KEGG pathway mix00730
Organism: Microbacterium sp. XT11 (Prokaryotes > Bacteria > Actinomycetota > Microbacterium)
Projected from a reference pathway through KEGG orthologs, so not all of it need apply to this organism.
Only part of this genome's gene assignments is listed here.
Class: Metabolism > Metabolism of cofactors and vitamins

Reactions
* Thiamin monophosphate => Thiamin diphosphate. ATP + Thiamin monophosphate <=> ADP + Thiamin diphosphate (R00617, EC 2.7.4.16). Catalysed by thiamine-monophosphate kinase: AB663_002358.
* 5-(2-Hydroxyethyl)-4-methylthiazole => 4-Methyl-5-(2-phosphooxyethyl)thiazole. ATP + 5-(2-Hydroxyethyl)-4-methylthiazole <=> ADP + 4-Methyl-5-(2-phosphooxyethyl)thiazole (R04448, EC 2.7.1.50). Catalysed by hydroxyethylthiazole kinase: AB663_003046.
* Thiamin diphosphate => Thiamin triphosphate. Thiamin diphosphate + ADP <=> Thiamin triphosphate + AMP (R11319, EC 2.7.4.3). Catalysed by adenylate kinase: AB663_000148.
* [Enzyme]-cysteine + L-Cysteine => [Enzyme]-S-sulfanylcysteine. [Enzyme]-cysteine + L-Cysteine <=> [Enzyme]-S-sulfanylcysteine + L-Alanine (R07460, EC 2.8.1.7). Catalysed by cysteine desulfurase: AB663_001929, AB663_002418.
